One subsystem of target_model_Cluster16_t1pks_otherks_t2pks (kaist-sbml/gem), a genome-scale metabolic model of an organism or community that the file does not name: 14 reactions and 25 genes.

- 2-Dehydro-3-deoxy-D-gluconate 6-phosphate => Glyceraldehyde 3-phosphate + Pyruvate in the cytoplasm. 2-dehydro-3-deoxy-phosphogluconate aldolase (EC 4.1.2.14, 4.1.2.55), encoded by SCO0852 or SAP1_RS30375 or SCO3495.
- Glyceraldehyde 3-phosphate + Sedoheptulose 7-phosphate <=> D-Erythrose 4-phosphate + D-Fructose 6-phosphate in the cytoplasm. transaldolase (EC 2.2.1.2), encoded by SAP1_RS32570 or SAP1_RS09360.
- Sedoheptulose 1,7-bisphosphate <=> D-Erythrose 4-phosphate + Dihydroxyacetone phosphate in the cytoplasm. Sedoheptulose 1,7-bisphosphate D-glyceraldehyde-3-phosphate-lyase (EC 4.1.2, 4.1.2.13), encoded by SAP1_RS23445.
- D-Xylulose 5-phosphate + D-Erythrose 4-phosphate <=> D-Fructose 6-phosphate + Glyceraldehyde 3-phosphate in the cytoplasm. transketolase (EC 2.2.1.1), encoded by SAP1_RS09355 or SAP1_RS32575 or SAP1_RS09355 or SAP1_RS32575.
- alpha-D-Ribose 5-phosphate + D-Xylulose 5-phosphate <=> Sedoheptulose 7-phosphate + Glyceraldehyde 3-phosphate in the cytoplasm. transketolase (EC 2.2.1.1), encoded by SAP1_RS09355 or SAP1_RS32575 or SAP1_RS09355 or SAP1_RS32575.
- Sedoheptulose 7-phosphate + ATP => H+ + ADP + Sedoheptulose 1,7-bisphosphate in the cytoplasm. phosphofructokinase (s7p) (EC 2.7.1, 2.7.1.11), encoded by SAP1_RS14730 or SAP1_RS36685 or SAP1_RS31405 or SAP1_RS14730 or SAP1_RS36685 or SAP1_RS31405.
- Nicotinamide adenine dinucleotide + D-Glucose => Nicotinamide adenine dinucleotide - reduced + H+ + D-Glucono-1,5-lactone in the cytoplasm. glucose 1-dehydrogenase, encoded by SAP1_RS18925 or SAP1_RS36100 or SAP1_RS10165 or SAP1_RS33310.
- D-Glucose 6-phosphate + Nicotinamide adenine dinucleotide phosphate => Nicotinamide adenine dinucleotide phosphate - reduced + H+ + 6-phospho-D-glucono-1,5-lactone in the cytoplasm. glucose 6-phosphate dehydrogenase, encoded by SAP1_RS32565 or SAP1_RS09365.
- H2O + 6-phospho-D-glucono-1,5-lactone => H+ + 6-Phospho-D-gluconate in the cytoplasm. 6-phosphogluconolactonase (EC 3.1.1.31), encoded by SAP1_RS32555.
- 6-Phospho-D-gluconate + Nicotinamide adenine dinucleotide phosphate => CO2 + Nicotinamide adenine dinucleotide phosphate - reduced + D-Ribulose 5-phosphate in the cytoplasm. phosphogluconate dehydrogenase (NADP) (EC 1.1.1.351, 1.1.1.44), encoded by SAP1_RS22395 or SAP1_RS37340 or SAP1_RS09380 or SAP1_RS22395 or SAP1_RS37340 or SAP1_RS09380. Closed in the default model.
- D-Ribulose 5-phosphate <=> D-Xylulose 5-phosphate in the cytoplasm. ribulose 5-phosphate 3-epimerase (EC 5.1.3.1), encoded by SAP1_RS35455.
- D-Xylulose 5-phosphate + Phosphate => H2O + Glyceraldehyde 3-phosphate + Acetyl phosphate in the cytoplasm. phosphoketolase, encoded by SAP1_RS06870.
- alpha-D-Ribose 5-phosphate <=> D-Ribulose 5-phosphate in the cytoplasm. ribose-5-phosphate isomerase (EC 5.3.1.6), encoded by SCO0579 or SAP1_RS08235.
- Nicotinamide adenine dinucleotide + 6-Phospho-D-gluconate => CO2 + Nicotinamide adenine dinucleotide - reduced + D-Ribulose 5-phosphate in the cytoplasm. phosphogluconate dehydrogenase (NAD), encoded by SAP1_RS22395 or SAP1_RS37340 or SAP1_RS09380 or SAP1_RS22395 or SAP1_RS37340 or SAP1_RS09380.

Subsystem: Pentose Phosphate Pathway